Path2Models BMID000000142174: Vitamin B6 metabolism
Organism: Lactobacillus amylovorus (strain GRL 1118)
7 reactions and 2 genes.
The model assigns no subsystems; reactions are grouped by the KEGG pathway of their KEGG reaction, so a group may be only a fragment of its pathway. Arrows are two-way because the pipeline did not curate directions.

reaction | equation | compartment | EC | gene rule | PMID
MNXR4534_i: ATP:pyridoxal 5'-phosphotransferase | H(+) + pyridoxamine 5'-phosphate(1-) + ADP <-> ATP + pyridoxaminium(1+) | intracellular | 2.7.1.35 | LAB52_RS05080 [LAB52_05030] | -
MNXR3064_i: pyridoxamine-5'-phosphate phosphohydrolase | H2O + pyridoxamine 5'-phosphate(1-) <-> pyridoxaminium(1+) + phosphate | intracellular | 3.1.3.74 | LAB52_RS05080 [LAB52_05030] | -
MNXR4539_i: ATP:pyridoxine 5'-phosphotransferase | H(+) + pyridoxine 5'-phosphate(2-) + ADP <-> ATP + pyridoxine | intracellular | 2.7.1.-, 2.7.1.35 | LAB52_RS05080 [LAB52_05030] | -
MNXR4141_i: pyridoxine-5'-phosphate phosphohydrolase | H2O + pyridoxine 5'-phosphate(2-) <-> pyridoxine + phosphate | intracellular | 3.1.3.74 | LAB52_RS05080 [LAB52_05030] | -
MNXR239_i: O-Phospho-4-hydroxy-L-threonine phospho-lyase (adding water) | H2O + 4-(phosphonooxy)-L-threonine <-> 4-hydroxy-L-threonine + phosphate | intracellular | 4.2.3.1 | thrC [LAB52_06210] | -
MNXR4538_i: ATP:pyridoxal 5'-phosphotransferase | H(+) + pyridoxal 5'-phosphate + ADP <-> ATP + pyridoxal | intracellular | 2.7.1.35 | LAB52_RS05080 [LAB52_05030] | -
MNXR4543_i: pyridoxal-5'-phosphate phosphohydrolase | pyridoxal + phosphate <-> pyridoxal 5'-phosphate + H2O | intracellular | 3.1.3.74 | LAB52_RS05080 [LAB52_05030] | -

Genes: LAB52_RS05080, thrC